mbry_add_from_modelseed_3_2 (xinlia/BuildGEM), a genome-scale metabolic model of Methylocystis bryophila: subsystems with one or two reactions
The model file names no subsystems; reactions are grouped by the subsystem or pathway that their identifiers have in BiGG, VMH, KEGG or MetaCyc, so a group may be only a fragment of its pathway.

heterolactic fermentation
- NAD + 6-Phospho-D-gluconate → NADH + CO2 + D-Ribulose5-phosphate in the cytosol. rxn11040 (EC 1.1.1.343, 1.1.1.44), no gene assigned.

Pentose and glucuronate interconversions
- UTP + Glucose-1-phosphate → UDP-glucose + PPi in the cytosol. UTP:alpha-D-glucose-1-phosphate uridylyltransferase (EC 2.7.7.9), no gene assigned.
- H2O + 2 NAD + UDP-glucose ⇌ UDPglucuronate + 2 NADH + 3 H+ in the cytosol. UDP-glucose:NAD+ 6-oxidoreductase (EC 1.1.1.22), no gene assigned.

Ascorbate and aldarate metabolism
- Glucurone + 2 H2O + NAD ⇌ D-Glucarate + NADH + 3 H+ in the cytosol. D-Glucuronolactone:NAD+ oxidoreductase (EC 1.2.1.3), no gene assigned.

fatty acid elongation -- saturated
- (R)-3-Hydroxyacyl-[acyl-carrier protein] + NADP ⇌ 3-Oxoacyl-[acyl-carrier protein] + NADPH + H+ in the cytosol. (3R)-3-Hydroxyacyl-[acyl-carrier-protein]:NADP+ oxidoreductase (EC 1.1.1.100), no gene assigned.
- (R)-3-Hydroxyacyl-[acyl-carrier protein] ⇌ H2O + trans-2,3-Dehydroacyl-[acyl-carrier protein] in the cytosol. 3-Hydroxyacyl-[acyl-carrier protein] dehydratase (EC 4.2.1.-), no gene assigned.

S-methyl-5-thio-alpha-D-ribose 1-phosphate degradation II
- MTTL + O-Acetyl-L-homoserine → Acetate + L-Methionine + H+ in the cytosol. O-acetyl-L-homoserine:methanethiol 3-amino-3-carboxypropyltransferase (EC 2.5.1.49, 4.2.99.10), no gene assigned.

Fluorobenzoate degradation
- 4-Fluoromuconolactone + H2O → F- + 2 H+ + Maleylacetate in the cytosol. 4-fluoromuconolactone lactonohydrolase (EC 3.1.1.45), no gene assigned.
- 5-Fluoromuconolactone + H2O → 2 H+ + F- + Maleylacetate in the cytosol. 5-fluoromuconolactone lactonohydrolase (EC 3.1.1.45), no gene assigned.

Taurine and hypotaurine metabolism
- Phosphate + Acetyl-CoA ⇌ CoA + Acetylphosphate in the cytosol. acetyl-CoA:phosphate acetyltransferase (EC 2.3.1.8), no gene assigned.
- ATP + Acetate ⇌ ADP + Acetylphosphate in the cytosol. ATP:acetate phosphotransferase (EC 2.7.2.1, 2.7.2.15), no gene assigned.

D-Alanine metabolism
- L-Alanine ⇌ D-Alanine in the cytosol. alanine racemase (EC 5.1.1.1), no gene assigned.
- 2 D-Alanine + ATP → ADP + Phosphate + H+ + Ala-Ala in the cytosol. D-AlanineD-Alanine ligase (ADP-forming) (EC 6.3.2.4), no gene assigned.

Naphthalene degradation
- 1-Naphthalenemethanol + NAD → 1-Naphthaldehyde + NADH + H+ in the cytosol. 1-hydroxymethylnaphthalene:NAD+ oxidoreductase (EC 1.1.1.1), no gene assigned.
- (2-Naphthyl)methanol + NAD → 2-Naphthaldehyde + NADH + H+ in the cytosol. (2-naphthyl)methanol:NAD+ oxidoreductase (EC 1.1.1.1), no gene assigned.

Carbon fixation pathways in prokaryotes
- NADPH + H+ + Acrylyl-CoA → NADP + Propionyl-CoA in the cytosol. propanoyl-CoA:NADP+ 2-oxidoreductase (EC 1.3.1.-, 1.3.1.84), no gene assigned.

Styrene degradation
- Acetate + Lactoyl-CoA → Acetyl-CoA + L-Lactate in the cytosol. rxn03798 (EC 2.8.3.1), no gene assigned.
- Acrylate + NH3 → Acrylamide + H2O in the cytosol. AMID5 (EC 3.5.1.4), no gene assigned.

C5-Branched dibasic acid metabolism
- Itaconate + ATP + CoA ⇌ Itaconyl-CoA + ADP + Phosphate in the cytosol. Itaconate:CoA ligase (ADP-forming) (EC 6.2.1.5), no gene assigned.

Butirosin and neomycin biosynthesis
- FMNH2 + NADP → NADPH + FMN + H+ in the cytosol. FMNH2:NADP+ oxidoreductase (EC 1.5.1.-, 1.5.1.29, 1.5.1.38), no gene assigned.

superpathway of branched chain amino acid biosynthesis
- NADP + (2R)-2,3-dihydroxy-3-methylbutanoate → NADPH + H+ + (2S)-2-hydroxy-2-methyl-3-oxobutanoate in the cytosol. (R)-2,3-Dihydroxy-3-methylbutanoate:NADP+ oxidoreductase (isomerizing) (EC 1.1.1.86), no gene assigned.

molybdenum cofactor biosynthesis
- ATP + Molybdopterin → 5'-O-{[({[(5aR,8R,9aR)-2-amino-4-oxo-6-sulfanyl-7-sulfido-3,5,5a,8,9a,10-hexahydro-4H-pyrano[3,2-g]pteridin-8-yl]methoxy}phosphinato)oxy]phosphinato}adenosine + PPi in the cytosol. ATP:molybdopterin adenylyltransferase (EC 2.7.7.75), no gene assigned.
- Molybdate + H+ + 5'-O-{[({[(5aR,8R,9aR)-2-amino-4-oxo-6-sulfanyl-7-sulfido-3,5,5a,8,9a,10-hexahydro-4H-pyrano[3,2-g]pteridin-8-yl]methoxy}phosphinato)oxy]phosphinato}adenosine → Mo-molybdopterin + H2O + AMP in the cytosol. adenylyl-molybdopterin:molybdate molybdate transferase (AMP-forming) (EC 2.10.1.1), no gene assigned.

Caprolactam degradation
- N-Cyclohexylformamide + H+ → Cyclohexyl isocyanide + H2O in the cytosol. N-cyclohexylformamide hydro-lyase (EC 4.2.1.103), no gene assigned.
- 2-Oxepanone + H2O → 6-Hydroxyhexanoate + H+ in the cytosol. epsilon-Caprolactone lactonohydrolase (EC 3.1.1.-, 3.1.1.17), no gene assigned.

Phenylpropanoid biosynthesis
- beta-D-Glucosyl-2-coumarinate + H2O → 2-Coumarinate + D-Glucose in the cytosol. beta-D-Glucosyl-2-coumarinate glucohydrolase (EC 3.2.1.21), no gene assigned.